# Phosphonate and phosphinate metabolism - Escherichia coli P12b
KEGG pathway elp00440
Organism: Escherichia coli P12b (Prokaryotes > Bacteria > Enterobacteria > Escherichia)
Genes are placed on KEGG's reference pathway by orthology. The organism may not use every step.
Class: Metabolism > Metabolism of other amino acids

[Reactions]
  Methylphosphonate => alpha-D-Ribose 1-methylphosphonate 5-triphosphate. ATP + Methylphosphonate <=> alpha-D-Ribose 1-methylphosphonate 5-triphosphate + Adenine (R10185, EC 2.7.8.37). Catalysed by alpha-D-ribose 1-methylphosphonate 5-triphosphate synthase subunit PhnL: phnL (P12B_c4200); alpha-D-ribose 1-methylphosphonate 5-triphosphate synthase subunit PhnI: phnI (P12B_c4203); alpha-D-ribose 1-methylphosphonate 5-triphosphate synthase subunit PhnH: phnH (P12B_c4204); alpha-D-ribose 1-methylphosphonate 5-triphosphate synthase subunit PhnG: phnG (P12B_c4205).
  alpha-D-Ribose 1-methylphosphonate 5-triphosphate => alpha-D-Ribose 1-methylphosphonate 5-phosphate. alpha-D-Ribose 1-methylphosphonate 5-triphosphate + H2O <=> alpha-D-Ribose 1-methylphosphonate 5-phosphate + Diphosphate (R10186, EC 3.6.1.63). Catalysed by alpha-D-ribose 1-methylphosphonate 5-triphosphate diphosphatase: phnM (P12B_c4199).
  alpha-D-Ribose 1-methylphosphonate 5-phosphate => Methane + alpha-D-Ribose 1,2-cyclic phosphate 5-phosphate. alpha-D-Ribose 1-methylphosphonate 5-phosphate + S-Adenosyl-L-methionine + Reduced acceptor <=> alpha-D-Ribose 1,2-cyclic phosphate 5-phosphate + Methane + L-Methionine + 5'-Deoxyadenosine + Acceptor (R10204, EC 4.7.1.1). Catalysed by alpha-D-ribose 1-methylphosphonate 5-phosphate C-P lyase: phnJ (P12B_c4202).
  alpha-D-Ribose 1,2-cyclic phosphate 5-phosphate => D-Ribose 1,5-bisphosphate. alpha-D-Ribose 1,2-cyclic phosphate 5-phosphate + H2O <=> D-Ribose 1,5-bisphosphate (R10205, EC 3.1.4.55). Catalysed by phosphoribosyl 1,2-cyclic phosphate phosphodiesterase: phnP (P12B_c4196).
  N-Trimethyl-2-aminoethylphosphonate => CMP-N-trimethyl-2-aminoethylphosphonate. CTP + N-Trimethyl-2-aminoethylphosphonate <=> Diphosphate + CMP-N-trimethyl-2-aminoethylphosphonate (R02590, EC 2.7.7.15). Catalysed by choline-phosphate cytidylyltransferase: tagD (P12B_c0232).
  2-Aminoethylphosphonate => 2-Acetamidoethylphosphonate. Acetyl-CoA + 2-Aminoethylphosphonate <=> 2-Acetamidoethylphosphonate + CoA (R11479, EC 2.3.1.280). Catalysed by (aminoalkyl)phosphonate N-acetyltransferase / [protein]-L-lysine N-acetyltransferase: phnO (P12B_c4197).
